One subsystem of SRR22360833_bin.13 (ParkinsonLab/Chicken_microbiome), a genome-scale metabolic model of an organism or community that the file does not name: 4 reactions and 1 gene.

- NAD + Isocitrate => CO2 + NADH + 2-Oxoglutarate in the cytosol. Isocitrate:NAD+ oxidoreductase (decarboxylating) (EC 1.1.1.87, 1.1.1.286), encoded by k141_168024_4705_3566.
- NAD + Homoisocitrate => CO2 + NADH + 2-Oxoadipate in the cytosol. (1R,2S)-1-hydroxybutane-1,2,4-tricarboxylate:NAD+ oxidoreductase (decarboxylating) (EC 1.1.1.87, 1.1.1.286), encoded by k141_168024_4705_3566.
- NAD + D-threo-Isocitric acid => CO2 + NADH + 2-Oxoglutarate in the cytosol. Isocitrate:NAD+ oxidoreductase (decarboxylating) (EC 1.1.1.87, 1.1.1.286), encoded by k141_168024_4705_3566.
- NAD + D-erythro-Isocitric acid => CO2 + NADH + 2-Oxoglutarate in the cytosol. Isocitrate:NAD+ oxidoreductase (decarboxylating) (EC 1.1.1.87, 1.1.1.286), encoded by k141_168024_4705_3566.

Subsystem: coenzyme B biosynthesis